SRR9274845.asm1 (Gibbons-Lab/2021_microbiome_course_data): Glyoxylate and dicarboxylate metabolism
Organism: an organism or community that the file does not name
4 reactions and 6 genes.
The model file names no subsystems; reactions are grouped by the subsystem or pathway that their identifiers have in BiGG, VMH, KEGG or MetaCyc, so a group may be only a fragment of its pathway.

1. 2-dehydro-3-deoxy-phosphogluconate aldolase (DDPGA), EC 4.1.3.16, 4.1.3.42
   4 Hydroxy 2 oxoglutarate <-> Glyoxylate + Pyruvate  (cytosol)
   Genes: k141_112_29 and k141_19_16

2. Glyoxylate oxidase (GLXO1)
   Glyoxylate + H2O + Nicotinamide adenine dinucleotide -> 2 H+ + Nicotinamide adenine dinucleotide - reduced + Oxalate  (cytosol)
   Genes: k141_112_206 or k141_116_29

3. Serine-glyoxilate aminotransferase (SPT_syn), EC 2.6.1.45
   Glyoxylate + L-Serine <-> Glycine + Hydroxypyruvate  (cytosol)

4. (3R)-3-Hydroxybutanoyl-CoA hydro-lyase (HBCHLR), EC 4.2.1.55
   (R)-3-Hydroxybutyryl-CoA <-> Crotonoyl-CoA + H2O  (cytosol)
   Genes: k141_74_68 or k141_77_159